Tyrosine metabolism in Homo sapiens
Subsystem of HCT_116_Zielinski_2017_core (PhysiCelldFBA/dfba_sbml_models), a genome-scale metabolic model of Homo sapiens. It holds 4 reactions and 4 genes.
The model file names no subsystems; reactions are grouped by the subsystem or pathway that their identifiers have in BiGG, VMH, KEGG or MetaCyc, so a group may be only a fragment of its pathway.

reaction | equation | compartment | EC | gene rule | PMID
4-Hydroxyphenylpyruvate:oxygen oxidoreductase | 3-(4-Hydroxyphenyl)pyruvate + O2 -> CO2 + Homogentisate | cytosol | 1.13.11.27 | HPD | -
Homogentisate:oxygen 1,2-oxidoreductase (decyclizing) | Homogentisate + O2 -> 4-Maleylacetoacetate + H+ | cytosol | 1.13.11.5 | HGD | -
maleylacetoacetate isomerase | 4-Maleylacetoacetate -> 4-Fumarylacetoacetate | cytosol | 5.2.1.2 | GSTZ1 or GSTZ1 or GSTZ1 | -
fumarylacetoacetase | 4-Fumarylacetoacetate + H2O -> Acetoacetate + Fumarate + H+ | cytosol | 3.7.1.2 | FAH | -